Organism: Homo sapiens
Category: Metabolic

Steps
1. NADH + Dihydroxyacetone phosphate + Hydrogen Ion => NAD + Glycerol 3-phosphate; enzyme: Glycerol-3-phosphate dehydrogenase [NAD(+)], cytoplasmic (GPD1)
2. Tetracosanoyl-CoA + Glycerol 3-phosphate => Coenzyme A + LPA(24:0/0:0); enzyme: Glycerol-3-phosphate acyltransferase 1, mitochondrial (GPAM)
3. Tetracosanoyl-CoA + LPA(24:0/0:0) => Coenzyme A + PA(24:0/24:0); enzyme: 1-acyl-sn-glycerol-3-phosphate acyltransferase alpha (AGPAT1)
4. Water + PA(24:0/24:0) => DG(24:0/24:0/0:0) + Phosphate; enzyme: Phosphatidate phosphatase LPIN1 (LPIN1)
5. Clupanodonoyl-CoA + DG(24:0/24:0/0:0) => Coenzyme A + TG(24:0/24:0/22:5(7Z,10Z,13Z,16Z,19Z)); enzyme: Diacylglycerol O-acyltransferase 1 (DGAT1)

Linked pathways
Glycolysis via Dihydroxyacetone phosphate

Proteins
Glycerol-3-phosphate acyltransferase 1, mitochondrial (GPAM, Q9HCL2); Glycerol-3-phosphate dehydrogenase [NAD(+)], cytoplasmic (GPD1, P21695); 1-acyl-sn-glycerol-3-phosphate acyltransferase alpha (AGPAT1, Q99943); Diacylglycerol O-acyltransferase 1 (DGAT1, O75907); Phosphatidate phosphatase LPIN1 (LPIN1, Q14693)

Metabolites
Clupanodonoyl-CoA; Coenzyme A; DG(24:0/24:0/0:0); Dihydroxyacetone phosphate; Glycerol 3-phosphate; Hydrogen Ion; LPA(24:0/0:0); NAD; NADH; PA(24:0/24:0); Phosphate; TG(24:0/24:0/22:5(7Z,10Z,13Z,16Z,19Z)); Tetracosanoyl-CoA; Water

Description
A triglyceride (TG, triacylglycerol, TAG, or triacylglyceride) is an ester derived from glycerol and three fatty acids. Triglycerides are the main constituents of body fat in humans and other animals, as well as vegetable fat. They are also present in the blood to enable the bidirectional transference of adipose fat and blood glucose from the liver, and are a major component of human skin oils. (Wikipedia) De novo biosynthesis of triglycerides is also known as the phosphatidic acid pathway, and it is mainly associated with the liver and adipose tissue. All membrane-localized enzymes are coloured dark green in the image. First, dihydroxyacetone phosphate (or glycerone phosphate) from glycolysis is used by the cytosolic enzyme glycerol-3-phosphate dehydrogenase [NAD(+)] to synthesize sn-glycerol 3-phosphate. Second, the mitochondrial outer membrane enzyme glycerol-3-phosphate acyltransferase esterifies an acyl-group to the sn-1 position of sn-glycerol 3-phosphate to form 1-acyl-sn-glycerol 3-phosphate (lysophosphatidic acid or LPA). The next three steps are localized to the endoplasmic reticulum membrane. The enzyme 1-acyl-sn-glycerol-3-phosphate acyltransferase converts LPA into phosphatidic acid (1,2-diacyl-sn-glycerol 3-phosphate) by esterifying an acyl-group to the sn-2 position of the glycerol backbone. Next, magnesium-dependent phosphatidate phosphatase catalyzes the conversion of phosphatidic acid into diacylglycerol. Last, the enzyme diacylglycerol O-acyltransferase synthesizes triacylglycerol from diacylglycerol and a fatty acyl-CoA.

References
PMID 18238778, PMID 21873652, PMID 16214399, PMID 8944226, PMID 24549054, PMID 7772607, PMID 14702039, PMID 17974005

Pathway: De Novo Triacylglycerol Biosynthesis TG(24:0/24:0/22:5(7Z,10Z,13Z,16Z,19Z)) (SMP0020217, PW021092)